AGORA2 Escherichia coli KTE209: Pyrimidine catabolism
Organism: Escherichia coli KTE209
16 reactions and 22 genes.

- 2-Deoxy-5-hydroxymethylcytidine-5-diphosphate + ATP <=> 2-Deoxy-5-hydroxymethylcytidine-5-triphosphate + ADP in the cytosol. ATP:2-deoxy-5-hydroxymethylcytidine-5-diphosphate phosphotransferase, encoded by WP_000963841.1.
- cytosine + Water + proton => Ammonium + uracil in the cytosol. Cytosine Deaminase (EC 3.5.4.1), encoded by A15S_RS08805 or WP_001443227.1. Rhea 20608; KEGG R00974; MetaNetX MNXR96927.
- hydrogenphosphate + Uridine <=> alpha-D-Ribose 1-phosphate + uracil in the cytosol. Pyrimidine-Nucleoside Phosphorylase (Uracil) (EC 2.4.2.2, 2.4.2.3), encoded by A15S_RS13750 or WP_000045172.1. Rhea 24391; KEGG R01876; MetaNetX MNXR103377.
- dCTP + 2 Water => dUMP + Ammonium + Diphosphate in the cytosol. dCTP aminohydrolase (dUMP-forming), encoded by A15S_RS22625 or WP_000553553.1. MetaNetX MNXR93919.
- dUMP + Water => Deoxyuridine + hydrogenphosphate in the cytosol. 5-Nucleotidase (dUMP) (EC 3.1.3.5, 3.1.3.89), encoded by (A15S_RS13180 or A15S_RS13165 or A15S_RS08200 or A15S_RS13175) or A15S_RS19800. Rhea 29358; KEGG R02102; MetaNetX MNXR102028.
- 5,6-dihydrouracil + Water => N-carbamoyl-beta-alaninate + proton in the cytosol. Dihydropyrimidinase (5, 6-Dihydrouracil) (EC 3.5.2.2), encoded by A15S_RS11710 or A15S_RS00630. Rhea 16124; KEGG R02269; MetaNetX MNXR97432.
- 5,6-dihydrothymine + Water => 3-Ureidoisobutyrate + proton in the cytosol. Dihydropyrimidinase (Dihydrothymine) (EC 3.5.2.2), encoded by A15S_RS00630 or A15S_RS11710. MetaNetX MNXR97433.
- dUTP + Water => dUMP + proton + Diphosphate in the cytosol. DUTP Diphosphatase (EC 3.6.1.-, 3.6.1.23, 3.6.1.9), encoded by (A15S_RS14850 or WP_000976070.1) or (WP_001305111.1 or A15S_RS17725 or WP_000892317.1). Rhea 10251; KEGG R02100; MetaNetX MNXR97822.
- 5-Methylcytosine + Water + proton => Ammonium + Thymine in the cytosol. 5-Methylcytosine aminohydrolase (EC 3.5.4.1), encoded by A15S_RS08805 or WP_001443227.1. MetaNetX MNXR83288.
- hydrogenphosphate + Thymidine <=> 2-Deoxy-D-ribose 1-phosphate + Thymine in the cytosol. Thymidine Phosphorylase (EC 2.4.2.2, 2.4.2.4), encoded by WP_000477811.1 or A15S_RS10720. KEGG R01570; MetaNetX MNXR104887.
- Water + UMP => hydrogenphosphate + Uridine in the cytosol. 5-Nucleotidase (UMP) (EC 3.1.3.5), encoded by A15S_RS13180 or A15S_RS13165 or A15S_RS08200 or A15S_RS13175. Rhea 29362; KEGG R00963; MetaNetX MNXR102032.
- dCMP + Water => Deoxycytidine + hydrogenphosphate in the cytosol. 5-Nucleotidase (dCMP) (EC 3.1.3.5, 3.1.3.89), encoded by A15S_RS13175 or A15S_RS08200 or A15S_RS13165 or A15S_RS13180. Rhea 29366; KEGG R01664; MetaNetX MNXR102033.
- Deoxycytidine + Water + proton => Deoxyuridine + Ammonium in the cytosol. Deoxycytidine Deaminase (EC 3.5.4.5), encoded by (A15S_RS22625 or WP_000553553.1) or A15S_RS07985. Rhea 13436; KEGG R02485; MetaNetX MNXR97207.
- CMP + Water => Cytidine + hydrogenphosphate in the cytosol. 5-Nucleotidase (CMP) (EC 3.1.3.5, 3.1.3.91), encoded by A15S_RS08200 or A15S_RS13165 or A15S_RS13175 or A15S_RS13180. Rhea 29370; KEGG R00511; MetaNetX MNXR102034.
- Cytidine + Water + proton => Ammonium + Uridine in the cytosol. Cytidine Deaminase (EC 3.5.4.5), encoded by (A15S_RS22625 or WP_000553553.1) or A15S_RS07985. Rhea 16072; KEGG R01878; MetaNetX MNXR97039.
- dTMP + Water => hydrogenphosphate + Thymidine in the cytosol. 5-Nucleotidase (dTMP) (EC 3.1.3.35, 3.1.3.5, 3.1.3.89), encoded by A15S_RS13175 or A15S_RS08200 or A15S_RS13165 or A15S_RS13180. Rhea 11083; KEGG R01569; MetaNetX MNXR102035.

Genes: WP_000963841.1, A15S_RS08805, WP_001443227.1, A15S_RS22625, WP_000553553.1, A15S_RS07985, A15S_RS11710, A15S_RS00630, A15S_RS14850, WP_000976070.1, WP_001305111.1, A15S_RS17725, WP_000892317.1, A15S_RS13180, A15S_RS13165, A15S_RS08200, A15S_RS13175, A15S_RS19800, A15S_RS13750, WP_000045172.1, WP_000477811.1, A15S_RS10720